One subsystem of Serratia_liquefaciens_S38_bc38_testmultiplegenomes (TheMEMOLab/SalmonMicrobialGenomeAtlas_SMGA), a genome-scale metabolic model of Serratia liquefaciens: 4 reactions and 14 genes.
The model file names no subsystems; reactions are grouped by the subsystem or pathway that their identifiers have in BiGG, VMH, KEGG or MetaCyc, so a group may be only a fragment of its pathway.

- ATP + Glycerol → H+ + ADP + Glycerol 3-phosphate in the cytosol. ATP glycerol 3 phosphotransferase (EC 2.7.1.30), encoded by Serratia_liquefaciens_S38_bc38__testmultiplegenomes.RAST.CDS.3160.
- Nicotinamide adenine dinucleotide + Glycerol ⇌ H+ + Nicotinamide adenine dinucleotide - reduced + Dihydroxyacetone in the cytosol. glycerol NAD plus 2 oxidoreductase (EC 1.1.1.6), encoded by Serratia_liquefaciens_S38_bc38__testmultiplegenomes.RAST.CDS.3720.
- Nicotinamide adenine dinucleotide + Glycerol ⇌ H+ + Nicotinamide adenine dinucleotide - reduced + D-Glyceraldehyde in the cytosol. Glycerol NAD plus oxidoreductase (EC 1.1.1.-, 1.1.1.1, 1.1.1.21), encoded by Serratia_liquefaciens_S38_bc38__testmultiplegenomes.RAST.CDS.2459 or Serratia_liquefaciens_S38_bc38__testmultiplegenomes.RAST.CDS.159 or Serratia_liquefaciens_S38_bc38__testmultiplegenomes.RAST.CDS.3764 or Serratia_liquefaciens_S38_bc38__testmultiplegenomes.RAST.CDS.4195 or Serratia_liquefaciens_S38_bc38__testmultiplegenomes.RAST.CDS.494 or Serratia_liquefaciens_S38_bc38__testmultiplegenomes.RAST.CDS.3495.
- H2O + Nicotinamide adenine dinucleotide + D-Glyceraldehyde → 2 H+ + Nicotinamide adenine dinucleotide - reduced + glyc_R in the cytosol. D Glyceraldehyde NAD plus oxidoreductase (EC 1.2.1.3), encoded by Serratia_liquefaciens_S38_bc38__testmultiplegenomes.RAST.CDS.467 or Serratia_liquefaciens_S38_bc38__testmultiplegenomes.RAST.CDS.493 or Serratia_liquefaciens_S38_bc38__testmultiplegenomes.RAST.CDS.3887 or Serratia_liquefaciens_S38_bc38__testmultiplegenomes.RAST.CDS.382 or Serratia_liquefaciens_S38_bc38__testmultiplegenomes.RAST.CDS.458 or Serratia_liquefaciens_S38_bc38__testmultiplegenomes.RAST.CDS.492.

Genes: Serratia_liquefaciens_S38_bc38__testmultiplegenomes.RAST.CDS.3160, Serratia_liquefaciens_S38_bc38__testmultiplegenomes.RAST.CDS.3720, Serratia_liquefaciens_S38_bc38__testmultiplegenomes.RAST.CDS.2459, Serratia_liquefaciens_S38_bc38__testmultiplegenomes.RAST.CDS.159, Serratia_liquefaciens_S38_bc38__testmultiplegenomes.RAST.CDS.3764, Serratia_liquefaciens_S38_bc38__testmultiplegenomes.RAST.CDS.4195, Serratia_liquefaciens_S38_bc38__testmultiplegenomes.RAST.CDS.494, Serratia_liquefaciens_S38_bc38__testmultiplegenomes.RAST.CDS.3495, Serratia_liquefaciens_S38_bc38__testmultiplegenomes.RAST.CDS.467, Serratia_liquefaciens_S38_bc38__testmultiplegenomes.RAST.CDS.493, Serratia_liquefaciens_S38_bc38__testmultiplegenomes.RAST.CDS.3887, Serratia_liquefaciens_S38_bc38__testmultiplegenomes.RAST.CDS.382, Serratia_liquefaciens_S38_bc38__testmultiplegenomes.RAST.CDS.458, Serratia_liquefaciens_S38_bc38__testmultiplegenomes.RAST.CDS.492

Subsystem: Glycerolipid metabolism